Pathway: Cysteine and methionine metabolism - Roseateles sp. MS654
KEGG pathway roj00270
Organism: Roseateles sp. MS654 (Prokaryotes > Bacteria > Betaproteobacteria > Roseateles)
Derived from the reference map by orthology, which does not show that the pathway is active here.
Only part of this genome's gene assignments is listed here.
Class: Metabolism > Amino acid metabolism

[Methionine degradation (module M00035, partly present)]
Step 1: L-Methionine => S-Adenosyl-L-methionine. Orthophosphate + Diphosphate + S-Adenosyl-L-methionine <=> ATP + L-Methionine + H2O (R00177, EC 2.5.1.6). Catalysed by S-adenosylmethionine synthetase: metK (ACO228_16765).
Step 2: S-Adenosyl-L-methionine => S-Adenosyl-L-homocysteine. Reaction R04858.
Step 3: S-Adenosyl-L-homocysteine => L-Homocysteine. S-Adenosyl-L-homocysteine + H2O <=> Adenosine + L-Homocysteine (R00192, EC 3.13.2.1). Catalysed by adenosylhomocysteinase: ahcY (ACO228_16815).
Step 4: L-Serine + L-Homocysteine => L-Cystathionine. Reaction R01290.

[Further reactions]
4-Phospho-L-aspartate => L-Aspartate 4-semialdehyde. L-Aspartate 4-semialdehyde + Orthophosphate + NADP+ <=> 4-Phospho-L-aspartate + NADPH + H+ (R02291, EC 1.2.1.11). Catalysed by aspartate-semialdehyde dehydrogenase: asd (ACO228_04075).
L-Homoserine <=> O-Succinyl-L-homoserine. Succinyl-CoA + L-Homoserine <=> CoA + O-Succinyl-L-homoserine (R01777, EC 2.3.1.46). Catalysed by homoserine O-acetyltransferase/O-succinyltransferase: metX (ACO228_16370).
L-Homocysteine => L-Methionine. 5-Methyltetrahydrofolate + L-Homocysteine <=> Tetrahydrofolate + L-Methionine (R00946, EC 2.1.1.13). Catalysed by 5-methyltetrahydrofolate--homocysteine methyltransferase: metH (ACO228_19030).
L-Homocysteine => L-Methionine. 5-Methyltetrahydropteroyltri-L-glutamate + L-Homocysteine <=> Tetrahydropteroyltri-L-glutamate + L-Methionine (R04405, EC 2.1.1.14). Catalysed by 5-methyltetrahydropteroyltriglutamate--homocysteine methyltransferase: metE (ACO228_04990).
L-Homoserine => O-Acetyl-L-homoserine. Acetyl-CoA + L-Homoserine <=> CoA + O-Acetyl-L-homoserine (R01776, EC 2.3.1.31). Catalysed by homoserine O-acetyltransferase/O-succinyltransferase: metX.
(S)-2-Aminobutanoate => gamma-L-Glutamyl-L-2-aminobutyrate. ATP + L-Glutamate + (S)-2-Aminobutanoate <=> ADP + Orthophosphate + gamma-L-Glutamyl-L-2-aminobutyrate (R10993, EC 6.3.2.2). Catalysed by glutamate---cysteine ligase: gshA (ACO228_19860), gshA (ACO228_23705).
L-Serine => Dehydroalanine. L-Serine <=> Dehydroalanine + H2O (R00590, EC 4.3.1.17). Catalysed by L-serine/L-threonine ammonia-lyase: ACO228_06765.
O-Phospho-L-serine <=> 3-Phosphonooxypyruvate. O-Phospho-L-serine + 2-Oxoglutarate <=> 3-Phosphonooxypyruvate + L-Glutamate (R04173, EC 2.6.1.52). Catalysed by phosphoserine aminotransferase: serC (ACO228_03385).
O-Acetyl-L-serine => S-Sulfo-L-cysteine. O-Acetyl-L-serine + Thiosulfate <=> S-Sulfo-L-cysteine + Acetate (R03132, EC 2.5.1.144). Catalysed by S-sulfo-L-cysteine synthase (O-acetyl-L-serine-dependent): cysM (ACO228_09180).
(2R)-3-Sulfolactate <=> 3-Sulfopyruvate. (2R)-3-Sulfolactate + NAD+ <=> 3-Sulfopyruvate + NADH + H+ (R07136, EC 1.1.1.37). Catalysed by malate dehydrogenase: ACO228_08085.
